A KEGG organism pathway
Organism: Salmonella enterica subsp. enterica serovar Gallinarum 287/91 (Prokaryotes > Bacteria > Enterobacteria > Salmonella)
The steps and any description are KEGG's general ones. This genome's genes are matched to them by orthology.

Reactions:
di-trans,poly-cis-Undecaprenyl diphosphate => di-trans,poly-cis-Undecaprenyl phosphate. di-trans,poly-cis-Undecaprenyl diphosphate + H2O <=> di-trans,poly-cis-Undecaprenyl phosphate + Orthophosphate (R05627, EC 3.6.1.27). Catalysed by undecaprenyl-diphosphatase: bacA (SG3101); undecaprenyl-diphosphatase: ybjG (SG0846).
UDP-N-acetyl-D-glucosamine + di-trans,poly-cis-Undecaprenyl phosphate => N-Acetyl-alpha-D-glucosaminyl-diphospho-ditrans,octacis-undecaprenol. UDP-N-acetyl-D-glucosamine + di-trans,poly-cis-Undecaprenyl phosphate <=> N-Acetyl-alpha-D-glucosaminyl-diphospho-ditrans,octacis-undecaprenol + UMP (R12859, EC 2.7.8.33). Catalysed by UDP-GlcNAc:undecaprenyl-phosphate/decaprenyl-phosphate GlcNAc-1-phosphate transferase: rfe (SG3525).

Name of this pathway: Teichoic acid biosynthesis - Salmonella enterica subsp. enterica serovar Gallinarum 287/91
KEGG pathway seg00552
Class: Metabolism > Glycan biosynthesis and metabolism

Teichoic acids (TAs) are a class of cell surface glycopolymers found in the cell wall of Gram-positive bacteria. They are anionic polymers consisting of glycerol phosphate (GroP) or ribitol phosphate (RboP) repeat units linked by phosphodiester bonds. There are two types of teichoic acids: wall teichoic acid (WTA), which is attached to peptidoglycan by a disaccharide linkage unit, and lipoteichoic acid (LTA), which is attached to the plasma membrane by the Glc-DAG anchor. The repat units of both WTA and LTA may further be modified by glycosyl residues and/or D-alanine esters, generating structural variations.
